GCF_020709315.1 (pascalaldo/bigg_models_data): Carbohydrates and related molecules
Organism: an organism or community that the file does not name
9 reactions and 7 genes.
The model file names no subsystems; reactions are grouped by the subsystem or pathway that their identifiers have in BiGG, VMH, KEGG or MetaCyc, so a group may be only a fragment of its pathway.

1. Arabinose reductase, EC 1.1.1.2, 1.1.1.21
   L-Arabinose + H+ + NADPH <=> L Arabinitol + NADP+  (cytosol)
   Genes: CLOINNGCF_020709315_13510
   MetaNetX MNXR95911

2. Beta glucosidase  cellobiose, EC 3.2.1.21, 3.2.1.74
   Cellobiose + H2O => 2 D-Glucose  (extracellular space)
   Genes: CLOINNGCF_020709315_09750 or CLOINNGCF_020709315_13410
   KEGG R00306, R06104; MetaNetX MNXR96241

3. Beta glucosidase  methyl alpha D glucoside, EC 3.2.1.21
   H2O + Alpha Methyl D glucoside => D-Glucose + Methanol  (extracellular space)
   Genes: CLOINNGCF_020709315_09750
   MetaNetX MNXR142673

4. Beta glucosidase, EC 3.2.1.21
   H2O + Beta Methylglucoside => D-Glucose + Methanol  (extracellular space)
   Genes: CLOINNGCF_020709315_09750
   MetaNetX MNXR96248

5. Glyoxalate carboligase, EC 4.1.1.47
   2 Glyoxylate + H+ => 2 Hydroxy 3 oxopropanoate + CO2  (cytosol)
   Rhea 10136, 10137; KEGG R00013; MetaNetX MNXR100303

6. 2 hydroxy 3 oxopropionate reductase  NAD, EC 1.1.1.60
   (R)-Glycerate + NAD+ <=> 2 Hydroxy 3 oxopropanoate + H+ + NADH  (cytosol)
   Genes: CLOINNGCF_020709315_09040
   Rhea 18845, 18846; KEGG R01745; MetaNetX MNXR100682

7. Inositol catabolic reactions  lumped
   2-Inosose + ATP => ADP + Dihydroxyacetone phosphate + 2 H+ + Malonate semialdehyde  (cytosol)
   Genes: CLOINNGCF_020709315_16075
   MetaNetX MNXR100843

8. B phosphoglucomutase, EC 5.4.2.6
   Beta D glucose 6 phosphate <=> Beta D Glucose 1 phosphate  (cytosol)
   Genes: CLOINNGCF_020709315_09785
   Rhea 20113, 20114; KEGG R02728; MetaNetX MNXR102549

9. Salicin 6 phosphate glucohydrolase, EC 3.2.1.86
   H2O + Salicin 6-phosphate => 2 Hydroxymethyl phenol + D-Glucose 6-phosphate  (cytosol)
   Genes: CLOINNGCF_020709315_07760 or CLOINNGCF_020709315_09750 or (CLOINNGCF_020709315_07760 and CLOINNGCF_020709315_09750)
   MetaNetX MNXR95104